One subsystem of KBase model GCF_000226315.1, a genome-scale metabolic model of Micavibrio aeruginosavorus ARL-13: 18 reactions and 10 genes.
The model file names no subsystems; reactions are grouped by the subsystem or pathway that their identifiers have in BiGG, VMH, KEGG or MetaCyc, so a group may be only a fragment of its pathway.

1. phosphoenolpyruvate:D-arabinose-5-phosphate C-(1-carboxyvinyl)transferase (phosphate-hydrolysing, 2-carboxy-2-oxoethyl-forming), EC 2.5.1.55, 4.1.2.16
   H2O + Phosphoenolpyruvate + D-Arabinose5-phosphate => Phosphate + 3-Deoxy-D-manno-octulosonate8-phosphate  (cytosol)
   Genes: MICA_RS06180

2. 3-Deoxy-D-manno-octulosonate-8-phosphate 8-phosphohydrolase, EC 3.1.3.45
   H2O + 3-Deoxy-D-manno-octulosonate8-phosphate => Phosphate + KDO  (cytosol)

3. CTP:3-deoxy-D-manno-octulosonate cytidylyltransferase, EC 2.7.7.38
   CTP + KDO => PPi + H+ + CMP-KDO  (cytosol)
   Genes: MICA_RS03440

4. CMP-3-deoxy-D-manno-oct-2-ulosonate:(KDO)-lipid IVA 3-deoxy-D-manno-oct-2-ulosonate transferase, EC 2.4.99.13
   CMP-KDO + KDO-lipid IV(A) <=> CMP + H+ + kdo2-lipid iva  (cytosol)
   Genes: MICA_RS07385

5. Endotoxin Synthesis (lauroyl transferase), EC 2.3.1.-, 2.3.1.241
   kdo2-lipid iva + Dodecanoyl-ACP => Lauroyl-KDO2-lipid IV(A) + ACP  (cytosol)
   Genes: MICA_RS07395

6. Endotoxin Synthesis (myristoyl transferase), EC 2.3.1.-
   Lauroyl-KDO2-lipid IV(A) + Myristoyl-ACP => kdo2-lipid a + ACP  (cytosol)

7. CMP-3-deoxy-D-manno-oct-2-ulosonate:lipid IVA 3-deoxy-D-manno-oct-2-ulosonate transferase, EC 2.4.99.12
   CMP-KDO + Lipid IV(A) <=> CMP + H+ + KDO-lipid IV(A)  (cytosol)
   Genes: MICA_RS07385

8. (R)-3-Hydroxytetradecanoly-[acyl-carrier-protein]:UDP-N-acetyl-glucosamine 3-O-(3-hydroxytetradecanoyl)transferase, EC 2.3.1.129
   UDP-N-acetylglucosamine + H+ + HMA => UDP-3-O-(beta-hydroxymyristoyl)-N-acetylglucosamine + ACP  (cytosol)
   Genes: MICA_RS06260

9. UDP-3-O-[(3R)-3-hydroxymyristoyl]-N-acetylglucosamine amidohydrolase, EC 3.5.1.108
   H2O + UDP-3-O-(beta-hydroxymyristoyl)-N-acetylglucosamine <=> Acetate + UDP-3-O-(beta-hydroxymyristoyl)-D-glucosamine  (cytosol)
   Genes: MICA_RS08945

10. (3R)-3-hydroxymyristoyl-[acyl-carrier protein]:UDP-3-O-[(3R)-3-hydroxymyristoyl]-alpha-D-glucosamine N-acetyltransferase, EC 2.3.1.191
   UDP-3-O-(beta-hydroxymyristoyl)-D-glucosamine + HMA => UDP-2,3-bis(3-hydroxytetradecanoyl)glucosamine + ACP  (cytosol)
   Genes: MICA_RS06270

11. UDP-2,3-bis(3-hydroxytetradecanoyl)glucosamine:2,3-bis-(3-hydroxytetradecanoyl)-alpha-D-glucosaminyl-1-phosphate 2,3-bis(3-hydroxytetradecanoyl)-glucosaminyltransferase, EC 2.4.1.182
   UDP-2,3-bis(3-hydroxytetradecanoyl)glucosamine + Lipid X <=> UDP + Lipid A disaccharide  (cytosol)
   Genes: MICA_RS06250

12. ATP:2,3,2',3'-tetrakis(3-hydroxytetradecanoyl)-D-glucosaminyl-beta-D-1,6-glucosaminyl-alpha-phosphate 4-O'-phosphotransferase, EC 2.7.1.130
   ATP + Lipid A disaccharide <=> ADP + H+ + Lipid IV(A)  (cytosol)
   Genes: MICA_RS07390

13. UDP-2,3-bis[(3R)-3-hydroxymyristoyl]-alpha-D-glucosamine 2,3-bis[(3R)-3-hydroxymyristoyl]-beta-D-glucosaminyl 1-phosphate phosphohydrolase, EC 3.6.1.54
   H2O + UDP-2,3-bis(3-hydroxytetradecanoyl)glucosamine => 2 H+ + UMP + Lipid X  (cytosol)

14. D-glycero-beta-D-manno-heptose-7-phosphate aldose-ketose-isomerase, EC 5.3.1.28
   Sedoheptulose7-phosphate => D-Glycero-D-manno-heptose7-phosphate  (cytosol)

15. ATP:D-glycero-beta-D-manno-heptose 7-phosphate 1-phosphotransferase, EC 2.7.1.167
   ATP + D-Glycero-D-manno-heptose7-phosphate => ADP + H+ + D-Glycero-D-manno-heptose1-7-bisphosphate  (cytosol)

16. D-glycero-beta-D-manno-heptose 1,7-bisphosphate 7-phosphohydrolase, EC 3.1.3.82
   H2O + D-Glycero-D-manno-heptose1-7-bisphosphate => Phosphate + D-Glycero-D-manno-heptose1-phosphate  (cytosol)

17. ATP:D-glycero-beta-D-manno-heptose 1-phosphate adenylyltransferase, EC 2.7.7.70
   ATP + D-Glycero-D-manno-heptose1-phosphate => PPi + ADP-D-glycero-D-manno-heptose  (cytosol)

18. ADP-D-glycero-D-manno-heptose 6-epimerase, EC 5.1.3.20
   ADP-D-glycero-D-manno-heptose <=> ADP-L-glycero-D-manno-heptose  (cytosol)
   Genes: MICA_RS04365

Genes: MICA_RS07390, MICA_RS06180, MICA_RS06250, MICA_RS06270, MICA_RS08945, MICA_RS03440, MICA_RS07395, MICA_RS07385, MICA_RS06260, MICA_RS04365

Subsystem: Lipopolysaccharide biosynthesis